Lactobacillus brevis WK12 (Tjmoutinho/Lactobacillus): Atrazine degradation
Organism: Levilactobacillus brevis
4 reactions and 3 genes.
The model file names no subsystems; reactions are grouped by the subsystem or pathway that their identifiers have in BiGG, VMH, KEGG or MetaCyc, so a group may be only a fragment of its pathway.

reaction | equation | compartment | EC | gene rule | PMID
rxn04779_c: rxn04779 | H2O + H+ + Cyromazine ⇌ NH3 + N-Cyclopropylammeline | cytosol | 3.5.4.- | 1580__SBML_DOT1SBML_DOT__peg_._1701 | -
rxn04780_c: rxn04780 | H2O + H+ + N-Cyclopropylammeline ⇌ NH3 + N-Cyclopropylammelide | cytosol | 3.5.4.- | 1580__SBML_DOT1SBML_DOT__peg_._1701 | -
rxn04781_c: rxn04781 | H2O + H+ + N-Cyclopropylammelide ⇌ Cyanuric acid + Cyclopropylamine | cytosol | 3.5.4.- | 1580__SBML_DOT1SBML_DOT__peg_._1701 | -
rxn03849_c: biuret amidohydrolase | H2O + Biuret ⇌ NH3 + Allophanate | cytosol | 3.5.1.84 | 1580__SBML_DOT1SBML_DOT__peg_._1716 or 1580__SBML_DOT1SBML_DOT__peg_._2251 | -

Genes: 1580__SBML_DOT1SBML_DOT__peg_._1701, 1580__SBML_DOT1SBML_DOT__peg_._1716, 1580__SBML_DOT1SBML_DOT__peg_._2251